De Novo Triacylglycerol Biosynthesis TG(14:0/20:0/16:0) (SMP0016304, PW017179)

Organism: Homo sapiens
Category: Metabolite Pathway / Metabolic

Summary
A triglyceride (TG, triacylglycerol, TAG, or triacylglyceride) is an ester derived from glycerol and three fatty acids. Triglycerides are the main constituents of body fat in humans and other animals, as well as vegetable fat. They are also present in the blood to enable the bidirectional transference of adipose fat and blood glucose from the liver, and are a major component of human skin oils. (Wikipedia) De novo biosynthesis of triglycerides is also known as the phosphatidic acid pathway, and it is mainly associated with the liver and adipose tissue. All membrane-localized enzymes are coloured dark green in the image. First, dihydroxyacetone phosphate (or glycerone phosphate) from glycolysis is used by the cytosolic enzyme glycerol-3-phosphate dehydrogenase [NAD(+)] to synthesize sn-glycerol 3-phosphate. Second, the mitochondrial outer membrane enzyme glycerol-3-phosphate acyltransferase esterifies an acyl-group to the sn-1 position of sn-glycerol 3-phosphate to form 1-acyl-sn-glycerol 3-phosphate (lysophosphatidic acid or LPA). The next three steps are localized to the endoplasmic reticulum membrane. The enzyme 1-acyl-sn-glycerol-3-phosphate acyltransferase converts LPA into phosphatidic acid (1,2-diacyl-sn-glycerol 3-phosphate) by esterifying an acyl-group to the sn-2 position of the glycerol backbone. Next, magnesium-dependent phosphatidate phosphatase catalyzes the conversion of phosphatidic acid into diacylglycerol. Last, the enzyme diacylglycerol O-acyltransferase synthesizes triacylglycerol from diacylglycerol and a fatty acyl-CoA.

Proteins
Glycerol-3-phosphate acyltransferase 1, mitochondrial (GPAM, Q9HCL2); Glycerol-3-phosphate dehydrogenase [NAD(+)], cytoplasmic (GPD1, P21695); 1-acyl-sn-glycerol-3-phosphate acyltransferase alpha (AGPAT1, Q99943); Diacylglycerol O-acyltransferase 1 (DGAT1, O75907); Phosphatidate phosphatase LPIN1 (LPIN1, Q14693)

Metabolites
Coenzyme A; DG(14:0/20:0/0:0); Dihydroxyacetone phosphate; Eicosanoyl-CoA; Glycerol 3-phosphate; Hydrogen Ion; LPA(14:0/0:0); NAD; NADH; PA(14:0/20:0); Palmityl-CoA; Phosphate; TG(14:0/20:0/16:0); Tetradecanoyl-CoA; Water

Reactions and transport
1. NADH + Dihydroxyacetone phosphate + Hydrogen Ion => NAD + Glycerol 3-phosphate; catalysed by Glycerol-3-phosphate dehydrogenase [NAD(+)], cytoplasmic (GPD1)
2. Tetradecanoyl-CoA + Glycerol 3-phosphate => Coenzyme A + LPA(14:0/0:0); catalysed by Glycerol-3-phosphate acyltransferase 1, mitochondrial (GPAM)
3. Eicosanoyl-CoA + LPA(14:0/0:0) => Coenzyme A + PA(14:0/20:0); catalysed by 1-acyl-sn-glycerol-3-phosphate acyltransferase alpha (AGPAT1)
4. PA(14:0/20:0) + Water => DG(14:0/20:0/0:0) + Phosphate; catalysed by Phosphatidate phosphatase LPIN1 (LPIN1)
5. Palmityl-CoA + DG(14:0/20:0/0:0) => Coenzyme A + TG(14:0/20:0/16:0); catalysed by Diacylglycerol O-acyltransferase 1 (DGAT1)

Linked pathways
Glycolysis via Dihydroxyacetone phosphate

References
PMID 18238778, PMID 21873652, PMID 16214399, PMID 8944226, PMID 24549054, PMID 7772607, PMID 14702039, PMID 17974005